HOT1A3_RAST_annotation_gapfill_model_SEED_model (wosnat/HOT1A3-model): Fatty acid biosynthesis
Organism: an organism or community that the file does not name
21 reactions and 15 genes.
The model file names no subsystems; reactions are grouped by the subsystem or pathway that their identifiers have in BiGG, VMH, KEGG or MetaCyc, so a group may be only a fragment of its pathway.

1. (3R)-3-Hydroxybutanoyl-[acyl-carrier-protein] hydro-lyase, EC 2.3.1.85, 2.3.1.86, 4.2.1.58
   (R)-3-Hydroxyoctanoyl-[acyl-carrier protein] <-> H2O + (2E)-Octenoyl-[acp]  (cytosol_0)
   Genes: ACZ81_RS04880

2. (3R)-3-Hydroxybutanoyl-[acyl-carrier-protein] hydro-lyase, EC 4.2.1.58
   (R)-3-Hydroxybutanoyl-[acyl-carrier protein] <-> H2O + But-2-enoyl-[acyl-carrier protein]  (cytosol_0)
   Genes: ACZ81_RS04880

3. Acyl carrier protein acetyltransferase
   CoA + H+ + hexadecanoyl-acp <-> Palmitoyl-CoA + ACP  (cytosol_0)
   Genes: ACZ81_RS08560

4. Malonyl CoA acyl carrier protein S malonyltransferase, EC 2.3.1.39, 2.3.1.85, 2.3.1.86
   H+ + Malonyl-CoA + ACP <-> CoA + Malonyl-acyl-carrierprotein-  (cytosol_0)
   Genes: ACZ81_RS05120 or ACZ81_RS08570 or ACZ81_RS08560

5. butyryl acyl carrier protein malonyl acyl carrier protein C acyltransferase decarboxylating, EC 2.3.1.179, 2.3.1.180, 2.3.1.41
   Butyryl-ACP + Malonyl-acyl-carrierprotein- -> CO2 + 3-Oxohexanoyl-[acp] + ACP  (cytosol_0)
   Genes: ACZ81_RS08555 or ACZ81_RS12335 or ACZ81_RS08575 or ACZ81_RS05115

6. acetyl-CoA:[acyl-carrier-protein] S-acetyltransferase, EC 2.3.1.179, 2.3.1.180, 2.3.1.38
   Acetyl-CoA + ACP <-> CoA + Acetyl-ACP  (cytosol_0)
   Genes: ACZ81_RS08555 or ACZ81_RS08570 or ACZ81_RS05120 or ACZ81_RS08575 or ACZ81_RS05115

7. Acyl acyl carrier protein malonyl acyl carrier protein C acyltransferase decarboxylating, EC 2.3.1.179, 2.3.1.180, 2.3.1.41
   Malonyl-acyl-carrierprotein- + Acetyl-ACP -> CO2 + Acetoacetyl-ACP + ACP  (cytosol_0)
   Genes: ACZ81_RS08555 or ACZ81_RS12335 or ACZ81_RS08575 or ACZ81_RS05115

8. hexanoyl acyl carrier protein malonyl acyl carrier protein C acyltransferase decarboxylating, EC 2.3.1.179, 2.3.1.180, 2.3.1.41
   H+ + Hexanoyl-ACP + Malonyl-acyl-carrierprotein- -> CO2 + 3-oxooctanoyl-acp + ACP  (cytosol_0)
   Genes: ACZ81_RS05115 or ACZ81_RS12335 or ACZ81_RS08575 or ACZ81_RS08555

9. Decanoyl acyl carrier protein malonyl acyl carrier protein C acyltransferase decarboxylating, EC 2.3.1.179, 2.3.1.180, 2.3.1.41
   Decanoyl-ACP + Malonyl-acyl-carrierprotein- -> CO2 + 3-oxododecanoyl-acp + ACP  (cytosol_0)
   Genes: ACZ81_RS08555 or ACZ81_RS05115 or ACZ81_RS12335 or ACZ81_RS08575

10. dodecanoyl acyl carrier protein malonyl acyl carrier protein C acyltransferase decarboxylating, EC 2.3.1.179, 2.3.1.180, 2.3.1.41
   Dodecanoyl-ACP + Malonyl-acyl-carrierprotein- -> CO2 + 3-oxotetradecanoyl-acp + ACP  (cytosol_0)
   Genes: ACZ81_RS08555 or ACZ81_RS08575 or ACZ81_RS12335 or ACZ81_RS05115

11. 3R 3 Hydroxytetradecanoyl acyl carrier protein NADP plus oxidoreductase, EC 1.1.1.100, 2.3.1.85, 2.3.1.86
   3-oxotetradecanoyl-acp + NADPH -> NADP + HMA  (cytosol_0)
   Genes: unknown gene

12. (3R)-3-Hydroxypalmitoyl-[acyl-carrier-protein] hydro-lyase, EC 2.3.1.85, 2.3.1.86, 4.2.1.59
   HMA <-> H2O + (2E)-Tetradecenoyl-[acp]  (cytosol_0)
   Genes: ACZ81_RS04880

13. Tetradecanoyl acyl carrier protein malonyl acyl carrier protein C acyltransferase decarboxylating, EC 2.3.1.179, 2.3.1.180, 2.3.1.41
   Myristoyl-ACP + Malonyl-acyl-carrierprotein- -> CO2 + 3-oxohexadecanoyl-acp + ACP  (cytosol_0)
   Genes: ACZ81_RS08575 or ACZ81_RS12335 or ACZ81_RS05115 or ACZ81_RS08555

14. Octanoyl acyl carrier protein malonyl acyl carrier protein C acyltransferase decarboxylating, EC 2.3.1.179, 2.3.1.180, 2.3.1.41
   Octanoyl-ACP + Malonyl-acyl-carrierprotein- -> CO2 + 3-oxodecanoyl-acp + ACP  (cytosol_0)
   Genes: ACZ81_RS12335 or ACZ81_RS08575 or ACZ81_RS05115 or ACZ81_RS08555

15. fatty-acyl-ACP hydrolase, EC 3.1.2.-, 3.1.2.14
   H2O + Octanoyl-ACP -> H+ + octanoate + ACP  (cytosol_0)
   Genes: ACZ81_RS16350

16. (3R)-3-Hydroxybutanoyl-[acyl-carrier-protein] hydro-lyase, EC 2.3.1.85, 2.3.1.86, 4.2.1.58
   D-3-Hydroxyhexanoyl-[acp] <-> H2O + (2E)-Hexenoyl-[acp]  (cytosol_0)
   Genes: ACZ81_RS04880

17. Palmitate:CoA ligase (AMP-forming), EC 6.2.1.3
   ATP + CoA + Palmitate -> PPi + AMP + H+ + Palmitoyl-CoA  (cytosol_0)
   Genes: ACZ81_RS03600 or ACZ81_RS11530 or ACZ81_RS16200 or ACZ81_RS03410 or ACZ81_RS12340 or ACZ81_RS12595

18. (3R)-3-Hydroxybutanoyl-[acyl-carrier-protein] hydro-lyase, EC 2.3.1.85, 2.3.1.86, 4.2.1.58
   D-3-Hydroxydodecanoyl-[acp] <-> H2O + (2E)-Dodecenoyl-[acp]  (cytosol_0)
   Genes: ACZ81_RS04880

19. fatty-acyl-ACP hydrolase, EC 3.1.2.-, 3.1.2.14
   H2O + Decanoyl-ACP -> H+ + Decanoate + ACP  (cytosol_0)
   Genes: ACZ81_RS16350

20. (3R)-3-Hydroxypalmitoyl-[acyl-carrier-protein] hydro-lyase, EC 2.3.1.85, 2.3.1.86, 4.2.1.61
   R-3-hydroxypalmitoyl-acyl-carrierprotein- <-> H2O + (2E)-Hexadecenoyl-[acp]  (cytosol_0)
   Genes: ACZ81_RS04880

21. (3R)-3-Hydroxybutanoyl-[acyl-carrier-protein] hydro-lyase, EC 2.3.1.85, 2.3.1.86, 4.2.1.58
   (R)-3-Hydroxydecanoyl-[acyl-carrier protein] <-> H2O + H+ + (2E)-Decenoyl-[acp]  (cytosol_0)
   Genes: ACZ81_RS04880

Genes: ACZ81_RS04880, ACZ81_RS08555, ACZ81_RS12335, ACZ81_RS08575, ACZ81_RS05115, ACZ81_RS08560, ACZ81_RS05120, ACZ81_RS08570, ACZ81_RS16350, ACZ81_RS03600, ACZ81_RS11530, ACZ81_RS16200, ACZ81_RS03410, ACZ81_RS12340, ACZ81_RS12595